Nucleotide metabolism - Aliarcobacter lanthieri
KEGG pathway alan01232
Organism: Aliarcobacter lanthieri (Prokaryotes > Bacteria > Campylobacterota > Aliarcobacter)
Derived from the reference map by orthology, which does not show that the pathway is active here.
Class: Pathway map

## Deoxyribonucleotide biosynthesis, ADP/GDP/CDP/UDP => dATP/dGTP/dCTP/dUTP (module M00053, complete in this genome)
(1) ADP => dADP. dADP + Thioredoxin disulfide + H2O <=> Thioredoxin + ADP (R02017, EC 1.17.4.1). Catalysed by ribonucleoside-diphosphate reductase alpha chain: nrdA (ALANTH_0027); ribonucleoside-diphosphate reductase beta chain: nrdB (ALANTH_0028).
(2) dADP <=> dATP. ATP + dADP <=> ADP + dATP (R01137, EC 2.7.4.6). Catalysed by nucleoside-diphosphate kinase: ndk (ALANTH_0344).
(3) New starting compound: GDP => dGDP. dGDP + Thioredoxin disulfide + H2O <=> GDP + Thioredoxin (R02019, EC 1.17.4.1). Catalysed by ribonucleoside-diphosphate reductase alpha chain: nrdA; ribonucleoside-diphosphate reductase beta chain: nrdB.
(4) dGDP <=> dGTP. ATP + dGDP <=> ADP + dGTP (R01857, EC 2.7.4.6). Catalysed by nucleoside-diphosphate kinase: ndk.
(5) New starting compound: CDP => dCDP. dCDP + Thioredoxin disulfide + H2O <=> Thioredoxin + CDP (R02024, EC 1.17.4.1). Catalysed by ribonucleoside-diphosphate reductase alpha chain: nrdA; ribonucleoside-diphosphate reductase beta chain: nrdB.
(6) dCDP <=> dCTP. ATP + dCDP <=> ADP + dCTP (R02326, EC 2.7.4.6). Catalysed by nucleoside-diphosphate kinase: ndk.
(7) New starting compound: UDP <=> dUDP. dUDP + Thioredoxin disulfide + H2O <=> Thioredoxin + UDP (R02018, EC 1.17.4.1). Catalysed by ribonucleoside-diphosphate reductase alpha chain: nrdA; ribonucleoside-diphosphate reductase beta chain: nrdB.
(8) dUDP <=> dUTP. ATP + dUDP <=> ADP + dUTP (R02331, EC 2.7.4.6). Catalysed by nucleoside-diphosphate kinase: ndk.

## Guanine ribonucleotide biosynthesis, IMP => GDP,GTP (module M00050, complete in this genome)
(1) IMP => Xanthosine 5'-phosphate. IMP + NAD+ + H2O <=> Xanthosine 5'-phosphate + NADH + H+ (R01130, EC 1.1.1.205). Catalysed by IMP dehydrogenase: guaB (ALANTH_1375).
(2) Xanthosine 5'-phosphate => GMP. ATP + Xanthosine 5'-phosphate + Ammonia <=> AMP + Diphosphate + GMP (R01230, EC 6.3.5.2). Catalysed by GMP synthase (glutamine-hydrolysing): guaA (ALANTH_0870). Alternatively: ATP + Xanthosine 5'-phosphate + L-Glutamine + H2O <=> AMP + Diphosphate + GMP + L-Glutamate (R01231, EC 6.3.5.2). Catalysed by GMP synthase (glutamine-hydrolysing): guaA.
(3) GMP <=> GDP. ATP + GMP <=> ADP + GDP (R00332, EC 2.7.4.8). Catalysed by guanylate kinase: gmk (ALANTH_0561).
(4) GDP <=> GTP. ATP + GDP <=> ADP + GTP (R00330, EC 2.7.4.6). Catalysed by nucleoside-diphosphate kinase: ndk.

## Pyrimidine ribonucleotide biosynthesis, UMP => UDP/UTP,CDP/CTP (module M00052, complete in this genome)
(1) UMP <=> UDP. ATP + UMP <=> ADP + UDP (R00158, EC 2.7.4.22). Catalysed by uridylate kinase: pyrH (ALANTH_0661).
(2) UDP <=> UTP. ATP + UDP <=> ADP + UTP (R00156, EC 2.7.4.6). Catalysed by nucleoside-diphosphate kinase: ndk.
(3) UTP => CTP. ATP + UTP + Ammonia <=> ADP + Orthophosphate + CTP (R00571, EC 6.3.4.2). Catalysed by CTP synthase: pyrG (ALANTH_0116). Alternatively: ATP + UTP + L-Glutamine + H2O <=> ADP + Orthophosphate + CTP + L-Glutamate (R00573, EC 6.3.4.2). Catalysed by CTP synthase: pyrG.
(4) CTP <=> CDP. ATP + CDP <=> ADP + CTP (R00570, EC 2.7.4.6). Catalysed by nucleoside-diphosphate kinase: ndk.

## Adenine ribonucleotide biosynthesis, IMP => ADP,ATP (module M00049, complete in this genome)
(1) IMP => N6-(1,2-Dicarboxyethyl)-AMP. GTP + IMP + L-Aspartate <=> GDP + Orthophosphate + N6-(1,2-Dicarboxyethyl)-AMP (R01135, EC 6.3.4.4). Catalysed by adenylosuccinate synthase: purA (ALANTH_0134).
(2) N6-(1,2-Dicarboxyethyl)-AMP => AMP. N6-(1,2-Dicarboxyethyl)-AMP <=> Fumarate + AMP (R01083, EC 4.3.2.2). Catalysed by adenylosuccinate lyase: purB (ALANTH_0026).
(3) AMP <=> ADP. ATP + AMP <=> 2 ADP (R00127, EC 2.7.4.3). Catalysed by adenylate kinase: adk2 (ALANTH_0772), adk1 (ALANTH_0773).
(4) ADP <=> ATP. ATP + NDP <=> ADP + Nucleoside triphosphate (R00331, EC 2.7.4.6). Catalysed by nucleoside-diphosphate kinase: ndk.

## Pyrimidine deoxyribonucleotide biosynthesis, UDP => dTTP (module M00938, partly present)
(1) UDP <=> dUDP. Reaction R02018 (nrdA, nrdB), as in step 7 of module M00053.
(2) dUDP <=> dUTP. Reaction R02331 (ndk), as in step 8 of module M00053.
(3) dUTP => dUMP. Reaction R02100. No gene is listed for this step.
(4) dUMP => dTMP. 5,10-Methylenetetrahydrofolate + dUMP + NADPH + H+ <=> Tetrahydrofolate + dTMP + NADP+ (R06613, EC 2.1.1.148). Catalysed by thymidylate synthase (FAD): thy (ALANTH_2270).
(5) dTMP => dTDP. ATP + dTMP <=> ADP + dTDP (R02094, EC 2.7.4.9). Catalysed by dTMP kinase: tmk (ALANTH_1520).
(6) dTDP <=> dTTP. ATP + dTDP <=> ADP + dTTP (R02093, EC 2.7.4.6). Catalysed by nucleoside-diphosphate kinase: ndk.

## Adenine ribonucleotide degradation, AMP => Urate (module M00958, partly present)
(1) AMP => IMP. Reaction R00181. No gene is listed for this step.
(2) IMP => Inosine. IMP + H2O <=> Inosine + Orthophosphate (R01126, EC 3.1.3.5). Catalysed by 5'/3'-nucleotidase: umpG (ALANTH_0110).
(3) From the substrate of step 1: AMP => Adenosine. AMP + H2O <=> Adenosine + Orthophosphate (R00183, EC 3.1.3.5). Catalysed by 5'/3'-nucleotidase: umpG.
(4) Adenosine => Inosine. Adenosine + H2O <=> Inosine + Ammonia (R01560, EC 3.5.4.4). Catalysed by purine-nucleoside/S-methyl-5'-thioadenosine phosphorylase / adenosine deaminase: ALANTH_1190.
(5) Inosine <=> Hypoxanthine. Inosine + Orthophosphate <=> Hypoxanthine + alpha-D-Ribose 1-phosphate (R01863, EC 2.4.2.1). Catalysed by purine-nucleoside/S-methyl-5'-thioadenosine phosphorylase / adenosine deaminase: ALANTH_1190; purine/pyrimidine-nucleoside phosphorylase: ALANTH_0733.
(6) Hypoxanthine => Xanthine. Reaction R01768 or R01769. No gene is listed for this step.
(7) Xanthine => Urate. Reaction R02103 or R02107. No gene is listed for this step.

## Guanine ribonucleotide degradation, GMP => Urate (module M00959, partly present)
(1) GMP => Guanosine. GMP + H2O <=> Guanosine + Orthophosphate (R01227, EC 3.1.3.5). Catalysed by 5'/3'-nucleotidase: umpG.
(2) Guanosine <=> Guanine. Guanosine + Orthophosphate <=> Guanine + alpha-D-Ribose 1-phosphate (R02147, EC 2.4.2.1). Catalysed by purine-nucleoside/S-methyl-5'-thioadenosine phosphorylase / adenosine deaminase: ALANTH_1190; purine/pyrimidine-nucleoside phosphorylase: ALANTH_0733.
(3) Guanine => Xanthine. Reaction R01676. No gene is listed for this step.
(4) Xanthine => Urate. Reaction R02103 or R02107. No gene is listed for this step.

## Further reactions
  Adenine <=> AMP. AMP + Diphosphate <=> Adenine + 5-Phospho-alpha-D-ribose 1-diphosphate (R00190, EC 2.4.2.7). Catalysed by adenine phosphoribosyltransferase: apt (ALANTH_0681).
  dGTP => Deoxyguanosine. dGTP + H2O <=> Deoxyguanosine + Triphosphate (R01856, EC 3.1.5.1). Catalysed by dGTPase: dgt (ALANTH_0594).
  dGMP => Deoxyguanosine. dGMP + H2O <=> Deoxyguanosine + Orthophosphate (R01968, EC 3.1.3.5). Catalysed by 5'/3'-nucleotidase: umpG.
  Guanine => GMP. GMP + Diphosphate <=> Guanine + 5-Phospho-alpha-D-ribose 1-diphosphate (R01229, EC 2.4.2.22). Catalysed by xanthine phosphoribosyltransferase: ALANTH_0909.
  dGMP <=> dGDP. ATP + dGMP <=> ADP + dGDP (R02090, EC 2.7.4.8). Catalysed by guanylate kinase: gmk.
  UMP => Uridine. UMP + H2O <=> Uridine + Orthophosphate (R00963, EC 3.1.3.5). Catalysed by 5'/3'-nucleotidase: umpG.
  Uridine <=> Uracil. Uridine + Orthophosphate <=> Uracil + alpha-D-Ribose 1-phosphate (R01876, EC 2.4.2.2). Catalysed by purine/pyrimidine-nucleoside phosphorylase: ALANTH_0733.
  CMP => Cytidine. CMP + H2O <=> Cytidine + Orthophosphate (R00511, EC 3.1.3.5). Catalysed by 5'/3'-nucleotidase: umpG.
  Cytidine <=> Cytosine. Cytidine + Orthophosphate <=> Cytosine + alpha-D-Ribose 1-phosphate (R02296, EC 2.4.2.2). Catalysed by purine/pyrimidine-nucleoside phosphorylase: ALANTH_0733.
  dCMP => dUMP. dCMP + H2O <=> dUMP + Ammonia (R01663, EC 3.5.4.12). Catalysed by dCMP deaminase: ALANTH_0043.
  dUMP => dUDP. ATP + dUMP <=> ADP + dUDP (R02098, EC 2.7.4.9). Catalysed by dTMP kinase: tmk.
  dUMP => Deoxyuridine. dUMP + H2O <=> Deoxyuridine + Orthophosphate (R02102, EC 3.1.3.5). Catalysed by 5'/3'-nucleotidase: umpG.
  dCMP => Deoxycytidine. dCMP + H2O <=> Deoxycytidine + Orthophosphate (R01664, EC 3.1.3.5). Catalysed by 5'/3'-nucleotidase: umpG.
  dTMP => Thymidine. dTMP + H2O <=> Thymidine + Orthophosphate (R01569, EC 3.1.3.5). Catalysed by 5'/3'-nucleotidase: umpG.
  Thymidine <=> Thymine. Thymidine + Orthophosphate <=> Thymine + 2-Deoxy-D-ribose 1-phosphate (R01570, EC 2.4.2.2). Catalysed by purine/pyrimidine-nucleoside phosphorylase: ALANTH_0733.
  dTTP => dTMP. dTTP + H2O <=> dTMP + Diphosphate (R11323, EC 3.6.1.-). Catalysed by nucleoside triphosphate pyrophosphatase: maf (ALANTH_2075).
  Adenosine <=> Adenine. Adenosine + Orthophosphate <=> Adenine + alpha-D-Ribose 1-phosphate (R01561, EC 2.4.2.1). Catalysed by purine-nucleoside/S-methyl-5'-thioadenosine phosphorylase / adenosine deaminase: ALANTH_1190; purine/pyrimidine-nucleoside phosphorylase: ALANTH_0733.
  Xanthine => Xanthosine 5'-phosphate. Xanthosine 5'-phosphate + Diphosphate <=> Xanthine + 5-Phospho-alpha-D-ribose 1-diphosphate (R02142, EC 2.4.2.22). Catalysed by xanthine phosphoribosyltransferase: ALANTH_0909.
  Xanthosine 5'-phosphate => Xanthosine. Xanthosine 5'-phosphate + H2O <=> Xanthosine + Orthophosphate (R02719, EC 3.1.3.5). Catalysed by 5'/3'-nucleotidase: umpG.
  Xanthosine <=> Xanthine. Xanthosine + Orthophosphate <=> Xanthine + alpha-D-Ribose 1-phosphate (R02297, EC 2.4.2.1). Catalysed by purine/pyrimidine-nucleoside phosphorylase: ALANTH_0733.
  ATP => dATP. ATP + Formate <=> dATP + CO2 + H2O (R11634, EC 1.1.98.6). Catalysed by ribonucleoside-triphosphate reductase (formate): nrdD2 (ALANTH_1248).
  GTP => dGTP. GTP + Formate <=> dGTP + CO2 + H2O (R11633, EC 1.1.98.6). Catalysed by ribonucleoside-triphosphate reductase (formate): nrdD2.
  UTP => UMP. UTP + H2O <=> UMP + Diphosphate (R00662, EC 3.6.1.-). Catalysed by nucleoside triphosphate pyrophosphatase: maf.
  UTP => dUTP. UTP + Formate <=> dUTP + CO2 + H2O (R11635, EC 1.1.98.6). Catalysed by ribonucleoside-triphosphate reductase (formate): nrdD2.
  CTP => CMP. CTP + H2O <=> CMP + Diphosphate (R00515, EC 3.6.1.-). Catalysed by nucleoside triphosphate pyrophosphatase: maf.
  CTP => dCTP. CTP + Formate <=> dCTP + CO2 + H2O (R11636, EC 1.1.98.6). Catalysed by ribonucleoside-triphosphate reductase (formate): nrdD2.
  XTP => Xanthosine 5'-phosphate. XTP + H2O <=> Xanthosine 5'-phosphate + Diphosphate (R02720, EC 3.6.1.66). Catalysed by XTP/dITP diphosphohydrolase: ALANTH_0612.
  dIDP <=> dITP. ATP + dIDP <=> ADP + dITP (R03530, EC 2.7.4.6). Catalysed by nucleoside-diphosphate kinase: ndk.
  dITP => 2'-Deoxyinosine 5'-phosphate. dITP + H2O <=> 2'-Deoxyinosine 5'-phosphate + Diphosphate (R03531, EC 3.6.1.66). Catalysed by XTP/dITP diphosphohydrolase: ALANTH_0612.
  2'-Deoxyinosine 5'-phosphate => Deoxyinosine. 2'-Deoxyinosine 5'-phosphate + H2O <=> Deoxyinosine + Orthophosphate (R12958, EC 3.1.3.5). Catalysed by 5'/3'-nucleotidase: umpG.
  IDP <=> ITP. ATP + IDP <=> ADP + ITP (R00722, EC 2.7.4.6). Catalysed by nucleoside-diphosphate kinase: ndk.
  dAMP <=> dADP. ATP + dAMP <=> ADP + dADP (R01547, EC 2.7.4.3). Catalysed by adenylate kinase: adk2, adk1.
  dAMP => Deoxyadenosine. dAMP + H2O <=> Deoxyadenosine + Orthophosphate (R02088, EC 3.1.3.5). Catalysed by 5'/3'-nucleotidase: umpG.

## Modules complete in this genome
  Adenine ribonucleotide biosynthesis, IMP => ADP,ATP (M00049)
  Guanine ribonucleotide biosynthesis, IMP => GDP,GTP (M00050)
  Pyrimidine ribonucleotide biosynthesis, UMP => UDP/UTP,CDP/CTP (M00052)
  Deoxyribonucleotide biosynthesis, ADP/GDP/CDP/UDP => dATP/dGTP/dCTP/dUTP (M00053)
